One subsystem of SRR9222392.asm1 (Gibbons-Lab/2021_microbiome_course_data), a genome-scale metabolic model of an organism or community that the file does not name: 5 reactions and 4 genes.
The model file names no subsystems; reactions are grouped by the subsystem or pathway that their identifiers have in BiGG, VMH, KEGG or MetaCyc, so a group may be only a fragment of its pathway.

reaction | equation | compartment | EC | gene rule | PMID
Deamino-NAD+ nucleotidohydrolase | Deamino-NAD+ + H2O -> AMP + 2 H+ + Nicotinate D-ribonucleotide | cytosol | 3.6.1.22, 3.6.1.9 | k79_403_36 | -
5'-nucleotidase | H2O + Nicotinate D-ribonucleotide -> Nicotinate D-ribonucleoside + Phosphate | cytosol | 3.1.3.-, 3.1.3.5 | k79_845_30 | -
Nicotinate-mononucleotide adenylyltransferase | ATP + Deamino-NAD+ + L-Glutamine + H2O -> AMP + L-Glutamate + H+ + NAD+ + Diphosphate | cytosol | 6.3.5.1 | k79_261_31 | -
Nicotinamide ribonucleotide phosphohydrolase | H2O + NMN -> Phosphate + N Ribosylnicotinamide | cytosol | 3.1.3.-, 3.1.3.5 | k79_845_30 | -
Purine nucleoside phosphorylase | Phosphate + N Ribosylnicotinamide <-> H+ + Nicotinamide + Alpha-D-Ribose 1-phosphate | cytosol | 2.4.2.1 | k79_797_134 | -

Subsystem: NAD Metabolism